Organism: Bos taurus
Category: Metabolite Pathway / Metabolic
Propagated by homology from SMP0016064

Summary:
A triglyceride (TG, triacylglycerol, TAG, or triacylglyceride) is an ester derived from glycerol and three fatty acids. Triglycerides are the main constituents of body fat in humans and other animals, as well as vegetable fat. They are also present in the blood to enable the bidirectional transference of adipose fat and blood glucose from the liver, and are a major component of human skin oils. (Wikipedia) De novo biosynthesis of triglycerides is also known as the phosphatidic acid pathway, and it is mainly associated with the liver and adipose tissue. All membrane-localized enzymes are coloured dark green in the image. First, dihydroxyacetone phosphate (or glycerone phosphate) from glycolysis is used by the cytosolic enzyme glycerol-3-phosphate dehydrogenase [NAD(+)] to synthesize sn-glycerol 3-phosphate. Second, the mitochondrial outer membrane enzyme glycerol-3-phosphate acyltransferase esterifies an acyl-group to the sn-1 position of sn-glycerol 3-phosphate to form 1-acyl-sn-glycerol 3-phosphate (lysophosphatidic acid or LPA). The next three steps are localized to the endoplasmic reticulum membrane. The enzyme 1-acyl-sn-glycerol-3-phosphate acyltransferase converts LPA into phosphatidic acid (1,2-diacyl-sn-glycerol 3-phosphate) by esterifying an acyl-group to the sn-2 position of the glycerol backbone. Next, magnesium-dependent phosphatidate phosphatase catalyzes the conversion of phosphatidic acid into diacylglycerol. Last, the enzyme diacylglycerol O-acyltransferase synthesizes triacylglycerol from diacylglycerol and a fatty acyl-CoA.

Proteins:
Glycerol-3-phosphate dehydrogenase [NAD(+)], cytoplasmic (GPD1, Q5EA88)

Metabolites:
Coenzyme A; DG(18:1(9Z)/16:0/0:0); Dihydroxyacetone phosphate; Glycerol 3-phosphate; Hydrogen Ion; LysoPA(18:1(9Z)/0:0); NAD; NADH; Oleoyl-CoA; PA(18:1(9Z)/16:0); Phosphate; TG(18:1(9Z)/16:0/18:3(9Z,12Z,15Z))[iso6]; Water; α-Linolenoyl-CoA

Reactions among these elements:
1. PA(18:1(9Z)/16:0) + Water => DG(18:1(9Z)/16:0/0:0) + Phosphate; catalyst: Phosphatidate phosphatase
2. DG(18:1(9Z)/16:0/0:0) + α-Linolenoyl-CoA => TG(18:1(9Z)/16:0/18:3(9Z,12Z,15Z))[iso6] + Coenzyme A; catalyst: Diacylglycerol O-acyltransferase
3. Dihydroxyacetone phosphate + NADH => Glycerol 3-phosphate + NAD; catalyst: Glycerol-3-phosphate dehydrogenase [NAD(+)], cytoplasmic (GPD1)
4. Oleoyl-CoA + Glycerol 3-phosphate => Coenzyme A + LysoPA(18:1(9Z)/0:0); catalyst: Glycerol-3-phosphate acyltransferase (GNPAT), glycerol-3-phosphate acyltransferase

References:
PMID 16305752, PMID 16276094, PMID 11860120, PMID 19393038, PMID 11827942, PMID 12077321

Pathway: De Novo Triacylglycerol Biosynthesis TG(18:1(9Z)/16:0/18:3(9Z,12Z,15Z)) (SMP0150976)